phytyl diphosphate biosynthesis in Corynebacterium urealyticum DSM 7111
Subsystem of 1267754.3 (emmamglass/PATHGENN), a genome-scale metabolic model of Corynebacterium urealyticum DSM 7111. It holds 3 reactions and 1 gene.
The model file names no subsystems; reactions are grouped by the subsystem or pathway that their identifiers have in BiGG, VMH, KEGG or MetaCyc, so a group may be only a fragment of its pathway.
The model names genes by KEGG entries, such as hhk:HH1059_06380. These are probably homologs, not this organism's own genes.

- NADPH + H+ + Geranylgeranyl diphosphate <-> Dihydrogeranylgeranyl diphosphate + NADP in the cytosol. RXN-7658 (EC 1.3.1.-), encoded by hhk:HH1059_06380.
- NADPH + H+ + Dihydrogeranylgeranyl diphosphate <-> NADP + Tetrahydrogeranylgeranyl diphosphate in the cytosol. RXN-7659 (EC 1.3.1.-), encoded by hhk:HH1059_06380.
- Tetrahydrogeranylgeranyl diphosphate + NADPH + H+ <-> NADP + Phytyl diphosphate in the cytosol. RXN-7660 (EC 1.3.1.-), encoded by hhk:HH1059_06380.